One subsystem of Achromobacter xylosoxidans GCA_001298935.1 (cristalzucsd/Achromobacter_xylosoxidans), a genome-scale metabolic model of Achromobacter xylosoxidans: 78 reactions and 52 genes.
The model file names no subsystems; reactions are grouped by the subsystem or pathway that their identifiers have in BiGG, VMH, KEGG or MetaCyc, so a group may be only a fragment of its pathway.

- 2 O2 + Hydrogen sulfide -> 2 H+ + Sulfate in the cytoplasm. Hydrogen sulfide oxidation, no gene assigned.
- O2 [periplasm] <-> O2 [cytoplasm]. O2 transport via diffusion (periplasm), spontaneous (no gene).
- H+ [periplasm] + Enterochelin [periplasm] -> H+ [cytoplasm] + Enterochelin [extracellular]. Enterochelin transport (secretion periplasm), encoded by G_CUJ66844__46__1.
- Iron (Fe3+) + Enterochelin -> Fe-enterobactin in the extracellular. Enterobactin Fe(III) binding (spontaneous), spontaneous (no gene).
- Hydrogen cyanide + Thiosulfate -> Thiocyanate + H+ + Sulfite in the periplasm. Cyanide sulfurtransferase (periplasmic) (EC 2.8.1.1), encoded by G_CUI29502__46__1 or G_CUI61998__46__1.
- Nitric oxide [periplasm] <-> Nitric oxide [cytoplasm]. NO transport (diffusion), spontaneous (no gene).
- Nitrous oxide [periplasm] <-> Nitrous oxide [cytoplasm]. Nitrious oxide transport (diffusion), spontaneous (no gene).
- Ferrichrome minus Fe(III) + Iron (Fe3+) -> Ferrichrome in the extracellular. Ferrichrome Fe(III)-loading reaction (spontaneous), spontaneous (no gene).
- Aerobactin minus Fe3 + Iron (Fe3+) -> Aerobactin in the extracellular. Aerobactin Fe-loading reaction (spontaneous), spontaneous (no gene).
- Iron (Fe3+) + Ferroxamine minus Fe(3) -> Generic ferrioxamine-Fe-III in the extracellular. Ferroxamine Fe3-loading reaction (spontaneous), spontaneous (no gene).
- Iron (Fe3+) + Fe(III)hydoxamate, unloaded -> Fe(III)hydroxamate in the extracellular. Fe(III) hydroxamate Fe-loading reaction (spontaneaous), spontaneous (no gene).
- Coprogen unloaded (no Fe(III)) + Iron (Fe3+) -> Coprogen in the extracellular. Coprogen Fe-loading reaction (spontaneaous), spontaneous (no gene).
- 2 H+ [periplasm] + Sodium [cytoplasm] -> 2 H+ [cytoplasm] + Sodium [periplasm]. Sodium proton antiporter (H:NA is 2) (periplasm), encoded by G_CUJ36113__46__1.
- Ammonium [periplasm] <-> Ammonium [cytoplasm]. Ammonia reversible transport (periplasm), encoded by G_CUJ21374__46__1.
- Nitrate [periplasm] + Nitrite [cytoplasm] -> Nitrite [periplasm] + Nitrate [cytoplasm]. Nitrate transport in via nitrite antiport (periplasm), encoded by G_CUI60430__46__1 or G_CUI60453__46__1.
- ATP [cytoplasm] + H2O [cytoplasm] + Phosphate [periplasm] -> H+ [cytoplasm] + ADP [cytoplasm] + 2 Phosphate [cytoplasm]. Phosphate transport via ABC system (uptake, periplasm) (EC 3.6.3.27), encoded by G_CUJ42522__46__1 and G_CUJ42563__46__1 and G_CUJ42541__46__1 and G_CUJ42498__46__1.
- ATP [cytoplasm] + Tungstate [periplasm] + H2O [cytoplasm] -> H+ [cytoplasm] + ADP [cytoplasm] + Phosphate [cytoplasm] + Tungstate [cytoplasm]. Tungstate transport via ABC system (periplasm) (EC 3.6.3.55), encoded by G_CUJ70348__46__1 and G_CUJ70363__46__1 and G_CUJ70377__46__1.
- ATP [cytoplasm] + Molybdate [periplasm] + H2O [cytoplasm] -> H+ [cytoplasm] + ADP [cytoplasm] + Phosphate [cytoplasm] + Molybdate [cytoplasm]. Molybdate transport via ABC system (periplasm) (EC 3.6.3.29), encoded by G_CUJ70348__46__1 and G_CUJ70363__46__1 and G_CUJ70377__46__1.
- ATP [cytoplasm] + Magnesium [periplasm] + H2O [cytoplasm] -> H+ [cytoplasm] + Magnesium [cytoplasm] + ADP [cytoplasm] + Phosphate [cytoplasm]. Magnesium (Mg+2) ABC transporter (ubtake, periplasm) (EC 3.6.3.2), encoded by G_CUI45870__46__1.
- 2 H+ [cytoplasm] + Magnesium [periplasm] <-> 2 H+ [periplasm] + Magnesium [cytoplasm]. Magnesium (Mg+2) transport in/out via proton antiport (periplasm), no gene assigned.
- Sulfur dioxide [periplasm] <-> Sulfur dioxide [cytoplasm]. SO2 transport via diffusion (periplasm), spontaneous (no gene).
- H+ [periplasm] + Sulfate [periplasm] -> H+ [cytoplasm] + Sulfate [cytoplasm]. Sulfate transport in via proton symport (periplasm to cytoplasm), no gene assigned.
- Sodium [periplasm] + Calcium [cytoplasm] <-> Calcium [periplasm] + Sodium [cytoplasm]. Calcium / sodium antiporter (1:1), no gene assigned.
- Magnesium [periplasm] -> Magnesium [cytoplasm]. Magnesium (+2) transport in via diffusion, encoded by G_CUI50957__46__1.
- H+ [cytoplasm] + 2 Chloride [periplasm] -> H+ [periplasm] + 2 Chloride [cytoplasm]. Chloride transport out via proton antiport (2:1) (periplasm), encoded by G_CUJ47984__46__1.
- 2 Citrate + Iron (Fe3+) -> Fe(III)dicitrate in the extracellular. Dicitrate Fe(III) binding (spontaneous), spontaneous (no gene).
- ATP [cytoplasm] + Selenate [periplasm] + H2O [cytoplasm] -> H+ [cytoplasm] + ADP [cytoplasm] + Phosphate [cytoplasm] + Selenate [cytoplasm]. Selenatenate transport via ABC system (periplasm), encoded by G_CUI63798__46__1 or G_CUI63823__46__1.
- H+ [periplasm] + Phosphate [periplasm] -> H+ [cytoplasm] + Phosphate [cytoplasm]. Phosphate reversible transport via symport (periplasm), encoded by G_CUJ45003__46__1.
- Chloride [periplasm] -> Chloride [cytoplasm]. Chloride ion transport in via diffusion (periplasm), encoded by G_CUJ47984__46__1.
- Phosphate [cytoplasm] -> Phosphate [periplasm]. Phosphate export via facillated diffusion (periplasm), encoded by G_CUI29588__46__1.
- ATP [cytoplasm] + H2O [cytoplasm] + Thiosulfate [periplasm] -> H+ [cytoplasm] + ADP [cytoplasm] + Phosphate [cytoplasm] + Thiosulfate [cytoplasm]. Thiosulfate transport via ABC system (periplasm) (EC 3.6.3.25), encoded by G_CUI30883__46__1.
- ATP [cytoplasm] + H2O [cytoplasm] + Sulfate [periplasm] -> H+ [cytoplasm] + ADP [cytoplasm] + Phosphate [cytoplasm] + Sulfate [cytoplasm]. Sulfate transport via ABC system (periplasm) (EC 3.6.3.25), encoded by G_CUI30883__46__1.
- Acetyl-CoA + Aminomethylphosphonate -> 2-N-acetamidomethylphosphonate + CoA in the cytoplasm. Aminoalkylphosphonate N-acetyltransferase, encoded by G_CUI74620__46__1.
- ATP [cytoplasm] + H2O [cytoplasm] + Fe(III)hydroxamate [periplasm] -> H+ [cytoplasm] + ADP [cytoplasm] + Phosphate [cytoplasm] + Fe(III)hydroxamate [cytoplasm]. Ferric-dicitrate transport via ABC system (periplasm), encoded by G_CUI80213__46__1 and G_CUI62767__46__1.
- ATP [cytoplasm] + H2O [cytoplasm] + Fe(III)dicitrate [periplasm] -> H+ [cytoplasm] + ADP [cytoplasm] + Phosphate [cytoplasm] + Iron (Fe3+) [cytoplasm] + 2 Citrate [cytoplasm]. Iron transport from ferric-dicitrate via ABC system (periplasm), encoded by G_CUI62767__46__1 and G_CUI80213__46__1.
- ATP [cytoplasm] + H2O [cytoplasm] + Cu+ [cytoplasm] -> H+ [cytoplasm] + ADP [cytoplasm] + Phosphate [cytoplasm] + Cu+ [periplasm]. Copper (Cu +1) ABC transporter (periplasm) (EC 3.6.3.54), encoded by G_CUI71701__46__1.
- Mercury charged 2 [cytoplasm] + ATP [cytoplasm] + H2O [cytoplasm] -> H+ [cytoplasm] + ADP [cytoplasm] + Phosphate [cytoplasm] + Mercury charged 2 [periplasm]. Mercury (Hg+2) ABC transporter (periplasm), encoded by G_CUI71701__46__1.
- H+ [periplasm] + Calcium [cytoplasm] -> Calcium [periplasm] + H+ [cytoplasm]. Calcium (Ca+2) transport out via proton antiport (periplasm), encoded by G_CUJ14208__46__1.
- H+ [periplasm] + Sodium [cytoplasm] -> H+ [cytoplasm] + Sodium [periplasm]. Sodium transport out via proton antiport (cytoplasm to periplasm), encoded by G_CUJ14208__46__1.
- H+ [extracellular] + Silver [cytoplasm] -> Silver [extracellular] + H+ [cytoplasm]. Silver transport out via proton antiport, encoded by G_CUJ37448__46__1 and G_CUJ50206__46__1 and G_CUI38401__46__1.
- ATP [cytoplasm] + H2O [cytoplasm] + 2-3-dihydroxybenzoylserine trimer-Fe-III [periplasm] -> H+ [cytoplasm] + ADP [cytoplasm] + Phosphate [cytoplasm] + 2-3-dihydroxybenzoylserine trimer-Fe-III [cytoplasm]. 23dhbsz3 Fe III transport via ABC system periplasm, encoded by G_CUI80213__46__1 and G_CUI62767__46__1 and G_CUI62791__46__1 and G_CUI62821__46__1.
- NADPH + 2 2-3-dihydroxybenzoylserine trimer-Fe-III -> 3 H+ + 2 Fe2+ + NADP+ + 2 2-3-dihydroxybenzoylserine trimer in the cytoplasm. Fe(III)-(2,3-dihydroxybenzoylserine)3 reductase via NADPH, encoded by G_CUI93368__46__1.
- H+ [periplasm] + Fe2+ [cytoplasm] -> Fe2+ [periplasm] + H+ [cytoplasm]. Iron (Fe+2) transport out via proton antiport (periplasm), encoded by G_CUI57854__46__1.
- 4 Fe2+ + 4 H+ + O2 -> 2 H2O + 4 Iron (Fe3+) in the periplasm. Ferroxidase (EC 1.16.3.1), encoded by G_CUJ52379__46__1.
- ATP [cytoplasm] + H2O [cytoplasm] + Iron (Fe3+) [periplasm] -> H+ [cytoplasm] + ADP [cytoplasm] + Phosphate [cytoplasm] + Iron (Fe3+) [cytoplasm]. Iron (III) transport via ABC system (periplasm to cytoplasm) (EC 3.6.3.30), no gene assigned.
- Fe2+ [periplasm] + H+ [periplasm] -> H+ [cytoplasm] + Fe2+ [cytoplasm]. Iron (II) transport in via proton symport (periplasm), encoded by G_CUJ04572__46__1.
- Fe2+ [periplasm] -> Fe2+ [cytoplasm]. Iron (+2) transport in via permease (no H+), encoded by G_CUI88966__46__1.
- ATP [cytoplasm] + Ferrichrome [periplasm] + H2O [cytoplasm] -> H+ [cytoplasm] + ADP [cytoplasm] + Phosphate [cytoplasm] + Ferrichrome [cytoplasm]. Ferrichrome transport via ABC system (periplasm) (EC 3.6.3.34), encoded by G_CUI80213__46__1 and G_CUI62767__46__1 and G_CUI62791__46__1.
- ATP [cytoplasm] + H2O [cytoplasm] + Fe-enterobactin [periplasm] -> H+ [cytoplasm] + ADP [cytoplasm] + Phosphate [cytoplasm] + Fe-enterobactin [cytoplasm]. Fe-enterobactin transport via ABC system (periplasm) (EC 3.6.3.34), encoded by (G_CUI80213__46__1 and G_CUI62767__46__1 and G_CUI62791__46__1) or G_CUI62821__46__1.
- NADPH + 2 Fe-enterobactin -> H+ + 2 Fe2+ + NADP+ + 2 Enterochelin in the cytoplasm. Fe-enterobactin reduction via nadph, encoded by G_CUI93368__46__1.
- H+ [periplasm] + Mercury charged 2 [cytoplasm] -> H+ [cytoplasm] + Mercury charged 2 [periplasm]. Mercury (Hg+2) transport out via proton antiport (periplasm), encoded by G_CUI57854__46__1.
- O2 + Isethionic acid + Reduced FMN -> H+ + Sulfite + H2O + FMN + Glycolaldehyde in the cytoplasm. FMNH2-dependent monooxygenase (EC 1.14.14.5), encoded by G_CUJ58999__46__1.
- O2 + Reduced FMN + Ethanesulfonate -> H+ + Sulfite + H2O + FMN + Acetaldehyde in the cytoplasm. FMNH2-dependent monooxygenase (ethanesulfonate), encoded by G_CUJ58999__46__1.
- O2 + Butanesulfonate + Reduced FMN -> Butanal + H+ + Sulfite + H2O + FMN in the cytoplasm. FMNH2-dependent monooxygenase (butanesulfonate) (EC 1.14.14.5), encoded by G_CUJ58999__46__1.
- O2 + Sulfoacetate + Reduced FMN -> H+ + Sulfite + Glyoxylate + H2O + FMN in the cytoplasm. FMNH2-dependent monooxygenase (sulfoacetate), encoded by G_CUJ58999__46__1.
- O2 + Reduced FMN + Methanesulfonate -> H+ + Formaldehyde + Sulfite + H2O + FMN in the cytoplasm. FMNH2-dependent monooxygenase (methanesulfonate) (EC 1.14.14.34, 1.14.14.5), encoded by G_CUJ58999__46__1.
- 2 Fe(III)dicitrate + NADPH -> H+ + 2 Fe2+ + NADP+ + 4 Citrate in the cytoplasm. Ferric-dicitrate reductase via nadph, encoded by G_CUI93368__46__1.
- H+ [periplasm] + Potassium [periplasm] -> H+ [cytoplasm] + Potassium [cytoplasm]. Potassium transport in via proton symport (periplasm), encoded by G_CUJ33769__46__1 or G_CUJ33792__46__1.
- H+ [periplasm] + Potassium [cytoplasm] -> H+ [cytoplasm] + Potassium [periplasm]. Potassium transport out via proton antiport (periplasm), encoded by G_CUJ14208__46__1 or G_CUI42889__46__1.
- ATP [cytoplasm] + H2O [cytoplasm] + Potassium [periplasm] -> H+ [cytoplasm] + ADP [cytoplasm] + Phosphate [cytoplasm] + Potassium [cytoplasm]. Potassium ABC transporter (periplasm) (EC 3.6.3.10, 3.6.3.12), encoded by G_CUI44057__46__1 and G_CUI44024__46__1 and (G_CUI44003__46__1 or G_CUI44003__46__1).
- ATP [cytoplasm] + Nickel [periplasm] + H2O [cytoplasm] -> H+ [cytoplasm] + Nickel [cytoplasm] + ADP [cytoplasm] + Phosphate [cytoplasm]. Nickel transport via ABC system (uptake, periplasm) (EC 3.6.3.24), encoded by G_CUI45870__46__1.
- Nickel [cytoplasm] + H+ [periplasm] -> H+ [cytoplasm] + Nickel [periplasm]. Nickle (Ni+2) transport out via proton antiport (periplasm), encoded by G_CUI57854__46__1 or G_CUI31808__46__1.
- Nickel [periplasm] -> Nickel [cytoplasm]. Nickel (+2) transport in via permease (no H+), encoded by G_CUJ11649__46__1.
- Nickel [cytoplasm] + ATP [cytoplasm] + H2O [cytoplasm] -> H+ [cytoplasm] + ADP [cytoplasm] + Phosphate [cytoplasm] + Nickel [periplasm]. Nickle (Ni+2) ABC transporter (periplasm) (EC 3.6.3.24), encoded by G_CUI71701__46__1.
- ATP [cytoplasm] + Copper [cytoplasm] + H2O [cytoplasm] -> Copper [periplasm] + H+ [cytoplasm] + ADP [cytoplasm] + Phosphate [cytoplasm]. Copper (Cu+2) ABC transporter (periplasm) (EC 3.6.3.4), encoded by G_CUI71701__46__1 or G_CUJ27440__46__1 or G_CUJ09753__46__1 or G_CUJ70728__46__1.
- Copper [periplasm] -> Copper [cytoplasm]. Copper transport in via permease (no H+), encoded by G_CUI88966__46__1.
- Cadmium [cytoplasm] + ATP [cytoplasm] + H2O [cytoplasm] -> H+ [cytoplasm] + Cadmium [periplasm] + ADP [cytoplasm] + Phosphate [cytoplasm]. Cadmium (Cd+2) ABC transporter (periplasm) (EC 3.6.3.46, 3.6.3.3), encoded by G_CUJ27440__46__1 or G_CUI71701__46__1.
- Cadmium [periplasm] -> Cadmium [cytoplasm]. Cadmium (+2) transport in via permease (no H+), encoded by G_CUI88966__46__1.
- Cadmium [cytoplasm] + H+ [periplasm] -> H+ [cytoplasm] + Cadmium [periplasm]. Cadmium (Cd+2) transport out via proton antiport (periplasm), encoded by G_CUI31808__46__1.
- Zinc [periplasm] -> Zinc [cytoplasm]. Zinc transport in via permease (no H+), encoded by G_CUI88966__46__1.
- H+ [periplasm] + Zinc [cytoplasm] -> H+ [cytoplasm] + Zinc [periplasm]. Zinc (Zn+2) transport out via proton antiport (periplasm), encoded by G_CUI31808__46__1.
- Zinc [periplasm] + ATP [cytoplasm] + H2O [cytoplasm] -> H+ [cytoplasm] + ADP [cytoplasm] + Phosphate [cytoplasm] + Zinc [cytoplasm]. Zinc (Zn+2) transport via ABC system (periplasm) (EC 3.6.3.5), encoded by G_CUJ37280__46__1 and G_CUJ37258__46__1 and G_CUJ37300__46__1.
- Zinc [cytoplasm] + ATP [cytoplasm] + H2O [cytoplasm] -> H+ [cytoplasm] + ADP [cytoplasm] + Phosphate [cytoplasm] + Zinc [periplasm]. Zinc (Zn+2) ABC transporter, efflux (periplasm) (EC 3.6.3.5), encoded by G_CUI71701__46__1.
- Co2+ [periplasm] -> Co2+ [cytoplasm]. Cobalt transport in via permease (no H+), encoded by G_CUJ11649__46__1.
- H+ [periplasm] + Co2+ [cytoplasm] -> H+ [cytoplasm] + Co2+ [periplasm]. Cobalt (Co+2) transport out via proton antiport (periplasm), encoded by G_CUI31808__46__1.
- ATP [cytoplasm] + Co2+ [cytoplasm] + H2O [cytoplasm] -> H+ [cytoplasm] + ADP [cytoplasm] + Phosphate [cytoplasm] + Co2+ [periplasm]. Cobalt (Co+2) ABC transporter (periplasm), encoded by G_CUI71701__46__1.
- Manganese [periplasm] -> Manganese [cytoplasm]. Manganese transport in via permease (no H+), encoded by G_CUI88966__46__1.
- Manganese [cytoplasm] + H+ [periplasm] -> H+ [cytoplasm] + Manganese [periplasm]. Manganese (Mn+2) transport out via proton antiport (periplasm), encoded by G_CUI31808__46__1.

Genes: G_CUJ33769__46__1, G_CUJ33792__46__1, G_CUJ66844__46__1, G_CUI29502__46__1, G_CUI61998__46__1, G_CUJ52379__46__1, G_CUJ04572__46__1, G_CUI44057__46__1, G_CUI44024__46__1, G_CUI44003__46__1, G_CUJ36113__46__1, G_CUJ21374__46__1, G_CUI60430__46__1, G_CUI60453__46__1, G_CUJ42522__46__1, G_CUJ42563__46__1, G_CUJ42541__46__1, G_CUJ42498__46__1, G_CUJ70348__46__1, G_CUJ70363__46__1, G_CUJ70377__46__1, G_CUI45870__46__1, G_CUI71701__46__1, G_CUJ27440__46__1, G_CUJ09753__46__1, G_CUJ70728__46__1, G_CUJ14208__46__1, G_CUI42889__46__1, G_CUI88966__46__1, G_CUJ11649__46__1, G_CUI50957__46__1, G_CUJ47984__46__1, G_CUI63798__46__1, G_CUI63823__46__1, G_CUJ45003__46__1, G_CUI29588__46__1, G_CUI30883__46__1, G_CUI74620__46__1, G_CUI31808__46__1, G_CUI57854__46__1, G_CUI80213__46__1, G_CUI62767__46__1, G_CUJ37280__46__1, G_CUJ37258__46__1, G_CUJ37300__46__1, G_CUJ37448__46__1, G_CUJ50206__46__1, G_CUI38401__46__1, G_CUI62791__46__1, G_CUI62821__46__1, G_CUJ58999__46__1, G_CUI93368__46__1

Subsystem: Inorganic Ion Transport and Metabolism